iFF708 (Sophlechim/Modelagem-in-silico-de-plataformas-microbianas-em-escala-gen-mica): Trehalose metabolism
Organism: Saccharomyces cerevisiae S288C
7 reactions and 7 genes.

1. Trehalose synthase complex regulatory subunit TPS3, EC 2.4.1.15
   UDP-glucose_C15H24N2O17P2 + alpha-D-glucose 6-phosphate_C6H13O9P => UDP_C9H14N2O12P2 + alpha,alpha'-trehalose 6-phosphate_C12H23O14P  (cytosol)
   Genes: TPS3

2. Trehalose-phosphatase, EC 3.1.3.12
   alpha,alpha'-trehalose 6-phosphate_C12H23O14P => alpha,alpha-trehalose_C12H22O11 + phosphate_H3O4P  (cytosol)
   Genes: TPS2

3. Vacuolar acid trehalase, EC 3.2.1.28
   alpha,alpha-trehalose_C12H22O11 => 2 alpha-D-glucose_C6H12O6  (cytosol)
   Genes: ATH1

4. Neutral trehalase, EC 3.2.1.28
   alpha,alpha-trehalose_C12H22O11 => 2 alpha-D-glucose_C6H12O6  (cytosol)
   Genes: NTH1

5. Probable trehalase, EC 3.2.1.28
   alpha,alpha-trehalose_C12H22O11 => 2 alpha-D-glucose_C6H12O6  (cytosol)
   Genes: NTH2

6. Trehalose-6-phosphate synthase, EC 2.4.1.15
   UDP-glucose_C15H24N2O17P2 + alpha-D-glucose 6-phosphate_C6H13O9P => UDP_C9H14N2O12P2 + alpha,alpha'-trehalose 6-phosphate_C12H23O14P  (cytosol)
   Genes: TPS1

7. Trehalose synthase complex regulatory subunit TSL1
   UDP-glucose_C15H24N2O17P2 + alpha-D-glucose 6-phosphate_C6H13O9P => UDP_C9H14N2O12P2 + alpha,alpha'-trehalose 6-phosphate_C12H23O14P  (cytosol)
   Genes: TSL1